SRR9219895.asm1 (Gibbons-Lab/2021_microbiome_course_data): Transport, solvent extrusion
Organism: an organism or community that the file does not name
4 reactions and 2 genes.
The model file names no subsystems; reactions are grouped by the subsystem or pathway that their identifiers have in BiGG, VMH, KEGG or MetaCyc, so a group may be only a fragment of its pathway.

reaction | equation | compartment | EC | gene rule | PMID
CMtexabc: Chloramphenicol extrusion via ABC system | ATP [cytosol] + Chloramphenicol [cytosol] + H2O [cytosol] => ADP [cytosol] + Chloramphenicol [extracellular space] + H+ [cytosol] + Phosphate [cytosol] | several | - | k141_16_2 | -
FALDtpp2: Formaldehyde extrusion  pp | Formaldehyde [cytosol] + H+ [periplasm] => Formaldehyde [periplasm] + H+ [cytosol] | several | - | k141_26_9 | -
IND3ACtpp: Indole 3 acetic acid export  periplasm | H+ [periplasm] + Indole 3 acetate [cytosol] => H+ [cytosol] + Indole 3 acetate [periplasm] | several | - | - | -
PEALtabc: Phenylethanol extrusiont via ABC system | ATP [cytosol] + H2O [cytosol] + Phenylethyl alcohol [cytosol] => ADP [cytosol] + H+ [cytosol] + Phenylethyl alcohol [extracellular space] + Phosphate [cytosol] | several | - | k141_16_2 | -

Genes: k141_16_2, k141_26_9